Reactions with no subsystem in an organism or community that the file does not name (part 3 of 6)
Subsystem of universal_model (complicatedZ/CGP), a genome-scale metabolic model of an organism or community that the file does not name. It holds 158 reactions and 119 genes.

39. biomass512
   0.0030965 10-Formyltetrahydrofolate + 0.0030965 2-Demethylmenaquinone 8 + 0.0030965 5-Methyltetrahydrofolate + 0.0030965 acyl carrier protein + 0.025011 Peptidoglycan polymer (n subunits) + 0.0030965 Adenosylcobalamin + 0.42793 L-alanine + 0.0030965 S-Adenosyl-L-methionine + 0.2467 L-arginine + 0.20083 L-asparagine + 0.20083 L-aspartate + 40.1102 ATP + 0.0030965 calcium(2+) + 0.0030965 Chloride + 0.010648 cardiolipin (tetraoctadecanoyl, n-C18:0) + 0.010648 cardiolipin (14-methyl-hexadecanoyl, anteiso-C17) + 0.010648 cardiolipin (15-methyl-hexadecanoyl, iso-C17) + 0.0030965 CoA + 0.0030965 Co2+ + 0.025011 core oligosaccharide lipid A + 0.084104 CTP + 0.0030965 Cu2+ + 0.076146 L-cysteine + 0.0092786 dATP + 0.022756 dCTP + 0.022756 dGTP + DNA replication + 0.02504 dTDP-L-rhamnose + 0.0092786 dTTP + 0.0030965 FAD + 0.0030965 Fe2+ + 0.0030965 Fe3+ + 0.21909 L-glutamine + 0.21909 L-glutamate + 0.50987 Glycine + 0.0030965 Reduced glutathione + 0.13541 GTP + 35.5403 H2O + 0.079264 L-histidine + 0.2418 L-isoleucine + 0.0030965 potassium + 0.02504 KDO(2)-lipid IV(A) with laurate + 0.37539 L-leucine + 0.28544 L-lysine + 0.1278 L-methionine + 0.0030965 magnesium + 0.0030965 Mn2+ + 0.0030965 Menaquinone 8 + 0.0030965 NAD+ + 0.0030965 NADP+ + 0.010648 phosphatidylethanolamine (dioctadecanoyl, n-C18:0) + 0.010648 Phosphatidylethanolamine (14-methyl-hexadecanoyl, anteiso-C17) + 0.010648 Phosphatidylethanolamine (15-methyl-hexadecanoyl, iso-C17) + 0.010648 Phosphatidylglycerol (dioctadecanoyl, n-C18:0) + 0.010648 Phosphatidylglycerol (14-methyl-hexadecanoyl, anteiso-C17) + 0.010648 Phosphatidylglycerol (15-methyl-hexadecanoyl, iso-C17) + 0.15452 L-phenylalanine + 0.0030965 Protoheme + 0.18435 L-proline + Protein biosynthesis + 0.0030965 Putrescine + 0.0030965 Pyridoxal 5-phosphate + 0.0030965 Ubiquinone-8 + 0.0030965 Riboflavin + RNA transcription + 0.17946 L-serine + 0.0030965 Siroheme + 0.0030965 sulfate + 0.0030965 Spermidine + 0.0030965 5,6,7,8-Tetrahydrofolate + 0.0030965 Thiamine diphosphate + 0.21107 L-threonine + 0.047202 L-tryptophan + 0.12068 L-tyrosine + 0.025011 Undecaprenyl diphosphate + 0.090832 UTP + 0.35223 L-valine + 0.0030965 Zinc → 0.025011 Peptidoglycan polymer (n-1 subunits) + 40 ADP + 0.0030965 apoprotein + Produced biomass + 0.0030965 Cobinamide + 0.0030965 5,6-Dimethylbenzimidazole + 40 H+ + 39.9969 phosphate + 0.48459 Diphosphate  (cytosol)

40. biomass518
   0.0030965 10-Formyltetrahydrofolate + 0.0030965 2-Demethylmenaquinone 8 + 0.0030965 5-Methyltetrahydrofolate + 0.0030965 acyl carrier protein + 0.025011 Peptidoglycan polymer (n subunits) + 0.0030965 Adenosylcobalamin + 0.42793 L-alanine + 0.0030965 S-Adenosyl-L-methionine + 0.2467 L-arginine + 0.20083 L-asparagine + 0.20083 L-aspartate + 40.1102 ATP + 0.0030965 calcium(2+) + 0.0030965 Chloride + 0.010648 cardiolipin (tetraoctadecanoyl, n-C18:0) + 0.010648 cardiolipin (14-methyl-hexadecanoyl, anteiso-C17) + 0.010648 cardiolipin (15-methyl-hexadecanoyl, iso-C17) + 0.0030965 CoA + 0.0030965 Co2+ + 0.084104 CTP + 0.0030965 Cu2+ + 0.076146 L-cysteine + 0.0086506 dATP + 0.023383 dCTP + 0.023383 dGTP + DNA replication + 0.0086506 dTTP + 0.0030965 FAD + 0.0030965 Fe2+ + 0.0030965 Fe3+ + 0.21909 L-glutamine + 0.21909 L-glutamate + 0.50987 Glycine + 0.0030965 Reduced glutathione + 0.13541 GTP + 35.5403 H2O + 0.079264 L-histidine + 0.2418 L-isoleucine + 0.0030965 potassium + 0.37539 L-leucine + 0.28544 L-lysine + 0.1278 L-methionine + 0.0030965 magnesium + 0.0030965 Mn2+ + 0.0030965 Menaquinone 8 + 0.0030965 NAD+ + 0.0030965 NADP+ + 0.010648 phosphatidylethanolamine (dioctadecanoyl, n-C18:0) + 0.010648 Phosphatidylethanolamine (14-methyl-hexadecanoyl, anteiso-C17) + 0.010648 Phosphatidylethanolamine (15-methyl-hexadecanoyl, iso-C17) + 0.010648 Phosphatidylglycerol (dioctadecanoyl, n-C18:0) + 0.010648 Phosphatidylglycerol (14-methyl-hexadecanoyl, anteiso-C17) + 0.010648 Phosphatidylglycerol (15-methyl-hexadecanoyl, iso-C17) + 0.15452 L-phenylalanine + 0.0030965 Protoheme + 0.18435 L-proline + Protein biosynthesis + 0.0030965 Putrescine + 0.0030965 Pyridoxal 5-phosphate + 0.0030965 Ubiquinone-8 + 0.0030965 Riboflavin + RNA transcription + 0.17946 L-serine + 0.0030965 Siroheme + 0.0030965 sulfate + 0.0030965 Spermidine + 0.0030965 5,6,7,8-Tetrahydrofolate + 0.0030965 Thiamine diphosphate + 0.21107 L-threonine + 0.047202 L-tryptophan + 0.12068 L-tyrosine + 0.025011 Undecaprenyl diphosphate + 0.001806 UDP-D-glucuronate + 0.090832 UTP + 0.35223 L-valine + 0.0030965 Zinc + 0.001806 glycerol teichoic acid (n=45), linked, unsubstituted + 0.001806 glycerol teichoic acid (n=45), linked, D-ala substituted + 0.001806 glycerol teichoic acid (n=45), linked, glucose substituted + 0.001885 minor teichoic acid (acetylgalactosamine glucose phosphate, n=30) → 0.025011 Peptidoglycan polymer (n-1 subunits) + 40 ADP + 0.0030965 apoprotein + Produced biomass + 0.0030965 Cobinamide + 0.0030965 5,6-Dimethylbenzimidazole + 40 H+ + 39.9969 phosphate + 0.48459 Diphosphate  (cytosol)

41. biomass171
   0.0079397 10-Formyltetrahydrofolate + 0.0079397 2-Demethylmenaquinone 8 + 0.0079397 5-Methyltetrahydrofolate + 0.0079397 acyl carrier protein + 0.0018061 Peptidoglycan polymer (n subunits) + 0.0079397 Adenosylcobalamin + 0.0018061 Anteisoheptadecanoyllipoteichoic acid (n=24), linked, unsubstituted + 0.0018061 Anteisoheptadecanoyllipoteichoic acid (n=24), linked, N-acetyl-D-glucosamine + 0.26756 L-alanine + 0.0079397 S-Adenosyl-L-methionine + 0.1934 L-arginine + 0.14833 L-asparagine + 0.14833 L-aspartate + 41.2914 ATP + 0.0079397 calcium(2+) + 0.0079397 Chloride + 0.0085871 cardiolipin (tetraoctadecanoyl, n-C18:0) + 0.0085871 cardiolipin (14-methyl-hexadecanoyl, anteiso-C17) + 0.0085871 cardiolipin (15-methyl-hexadecanoyl, iso-C17) + 0.0079397 CoA + 0.0079397 Co2+ + 0.026124 CTP + 0.0079397 Cu2+ + 0.056954 L-cysteine + 0.014968 dATP + 0.011907 dCTP + 0.011907 dGTP + DNA replication + 0.014968 dTTP + 0.0079397 FAD + 0.0079397 Fe2+ + 0.0079397 Fe3+ + 0.26101 L-glutamine + 0.26101 L-glutamate + 0.40933 Glycine + 0.0079397 Reduced glutathione + 0.042403 GTP + 41.257 H+ + 0.081948 L-histidine + 0.0018061 Isoheptadecanoyllipoteichoic acid (n=24), linked, unsubstituted + 0.0018061 Isoheptadecanoyllipoteichoic acid (n=24), linked, N-acetyl-D-glucosamine + 0.27043 L-isoleucine + 0.0079397 potassium + 0.34746 L-leucine + 0.3237 L-lysine + 0.1135 L-methionine + 0.0079397 magnesium + 0.0079397 Mn2+ + 0.0079397 Menaquinone 8 + 0.0079397 NAD+ + 0.0079397 NADP+ + 0.0085871 phosphatidylethanolamine (dioctadecanoyl, n-C18:0) + 0.0085871 Phosphatidylethanolamine (14-methyl-hexadecanoyl, anteiso-C17) + 0.0085871 Phosphatidylethanolamine (15-methyl-hexadecanoyl, iso-C17) + 0.0085871 Phosphatidylglycerol (dioctadecanoyl, n-C18:0) + 0.0085871 Phosphatidylglycerol (14-methyl-hexadecanoyl, anteiso-C17) + 0.0085871 Phosphatidylglycerol (15-methyl-hexadecanoyl, iso-C17) + 0.17619 L-phenylalanine + 0.0079397 Protoheme + 0.16103 L-proline + Protein biosynthesis + 0.0079397 Putrescine + 0.0079397 Pyridoxal 5-phosphate + 0.0079397 Ubiquinone-8 + 0.0079397 Riboflavin + RNA transcription + 0.21675 L-serine + 0.0079397 Siroheme + 0.0079397 sulfate + 0.0079397 Spermidine + 0.0018061 Stearoyllipoteichoic acid (n=24), linked, unsubstituted + 0.0018061 Stearoyllipoteichoic acid (n=24), linked, N-acetyl-D-glucosamine + 0.0079397 5,6,7,8-Tetrahydrofolate + 0.0079397 Thiamine diphosphate + 0.18684 L-threonine + 0.054496 L-tryptophan + 0.11104 L-tyrosine + 0.0018061 Undecaprenyl diphosphate + 0.001806 UDP-D-glucuronate + 0.028225 UTP + 0.30772 L-valine + 0.0079397 Zinc + 0.0018061 Anteisoheptadecanoyllipoteichoic acid (n=24), linked, glucose substituted + 0.0018061 Isoheptadecanoyllipoteichoic acid (n=24), linked, glucose substituted + 0.0018061 Stearoyllipoteichoic acid (n=24), linked, glucose substituted + 0.0018061 Anteisoheptadecanoyllipoteichoic acid (n=24), linked, D-alanine substituted + 0.0018061 glycerol teichoic acid (n=45), linked, unsubstituted + 0.0018061 glycerol teichoic acid (n=45), linked, D-ala substituted + 0.0018061 glycerol teichoic acid (n=45), linked, glucose substituted + 0.0018061 Isoheptadecanoyllipoteichoic acid (n=24), linked, D-alanine substituted + 0.0018061 Stearoyllipoteichoic acid (n=24), linked, D-alanine substituted + 0.0018061 minor teichoic acid (acetylgalactosamine glucose phosphate, n=30) → 0.0072242 Peptidoglycan polymer (n-1 subunits) + 41.257 ADP + 0.0079397 apoprotein + Produced biomass + 0.0079397 Cobinamide + 0.0079397 5,6-Dimethylbenzimidazole + 45.354 H2O + 41.2491 phosphate + 0.1849 Diphosphate  (cytosol)

42. biomass232
   0.0079397 10-Formyltetrahydrofolate + 0.0079397 2-Demethylmenaquinone 8 + 0.0079397 5-Methyltetrahydrofolate + 0.0079397 acyl carrier protein + 0.0018061 Peptidoglycan polymer (n subunits) + 0.0079397 Adenosylcobalamin + 0.0018061 Anteisoheptadecanoyllipoteichoic acid (n=24), linked, unsubstituted + 0.0018061 Anteisoheptadecanoyllipoteichoic acid (n=24), linked, N-acetyl-D-glucosamine + 0.26756 L-alanine + 0.0079397 S-Adenosyl-L-methionine + 0.1934 L-arginine + 0.14833 L-asparagine + 0.14833 L-aspartate + 41.2914 ATP + 0.0079397 calcium(2+) + 0.0079397 Chloride + 0.0085871 cardiolipin (tetraoctadecanoyl, n-C18:0) + 0.0085871 cardiolipin (14-methyl-hexadecanoyl, anteiso-C17) + 0.0085871 cardiolipin (15-methyl-hexadecanoyl, iso-C17) + 0.0079397 CoA + 0.0079397 Co2+ + 0.026124 CTP + 0.0079397 Cu2+ + 0.056954 L-cysteine + 0.0082641 dATP + 0.018604 dCTP + 0.018604 dGTP + DNA replication + 0.0082641 dTTP + 0.0079397 FAD + 0.0079397 Fe2+ + 0.0079397 Fe3+ + 0.26101 L-glutamine + 0.26101 L-glutamate + 0.40933 Glycine + 0.0079397 Reduced glutathione + 0.042403 GTP + 41.257 H+ + 0.081948 L-histidine + 0.0018061 Isoheptadecanoyllipoteichoic acid (n=24), linked, unsubstituted + 0.0018061 Isoheptadecanoyllipoteichoic acid (n=24), linked, N-acetyl-D-glucosamine + 0.27043 L-isoleucine + 0.0079397 potassium + 0.34746 L-leucine + 0.3237 L-lysine + 0.1135 L-methionine + 0.0079397 magnesium + 0.0079397 Mn2+ + 0.0079397 Menaquinone 8 + 0.0079397 NAD+ + 0.0079397 NADP+ + 0.0085871 phosphatidylethanolamine (dioctadecanoyl, n-C18:0) + 0.0085871 Phosphatidylethanolamine (14-methyl-hexadecanoyl, anteiso-C17) + 0.0085871 Phosphatidylethanolamine (15-methyl-hexadecanoyl, iso-C17) + 0.0085871 Phosphatidylglycerol (dioctadecanoyl, n-C18:0) + 0.0085871 Phosphatidylglycerol (14-methyl-hexadecanoyl, anteiso-C17) + 0.0085871 Phosphatidylglycerol (15-methyl-hexadecanoyl, iso-C17) + 0.17619 L-phenylalanine + 0.0079397 Protoheme + 0.16103 L-proline + Protein biosynthesis + 0.0079397 Putrescine + 0.0079397 Pyridoxal 5-phosphate + 0.0079397 Ubiquinone-8 + 0.0079397 Riboflavin + RNA transcription + 0.21675 L-serine + 0.0079397 Siroheme + 0.0079397 sulfate + 0.0079397 Spermidine + 0.0018061 Stearoyllipoteichoic acid (n=24), linked, unsubstituted + 0.0018061 Stearoyllipoteichoic acid (n=24), linked, N-acetyl-D-glucosamine + 0.0079397 5,6,7,8-Tetrahydrofolate + 0.0079397 Thiamine diphosphate + 0.18684 L-threonine + 0.054496 L-tryptophan + 0.11104 L-tyrosine + 0.0018061 Undecaprenyl diphosphate + 0.001806 UDP-D-glucuronate + 0.028225 UTP + 0.30772 L-valine + 0.0079397 Zinc + 0.0018061 Anteisoheptadecanoyllipoteichoic acid (n=24), linked, glucose substituted + 0.0018061 Isoheptadecanoyllipoteichoic acid (n=24), linked, glucose substituted + 0.0018061 Stearoyllipoteichoic acid (n=24), linked, glucose substituted + 0.0018061 Anteisoheptadecanoyllipoteichoic acid (n=24), linked, D-alanine substituted + 0.0018061 glycerol teichoic acid (n=45), linked, unsubstituted + 0.0018061 glycerol teichoic acid (n=45), linked, D-ala substituted + 0.0018061 glycerol teichoic acid (n=45), linked, glucose substituted + 0.0018061 Isoheptadecanoyllipoteichoic acid (n=24), linked, D-alanine substituted + 0.0018061 Stearoyllipoteichoic acid (n=24), linked, D-alanine substituted + 0.0018061 minor teichoic acid (acetylgalactosamine glucose phosphate, n=30) → 0.0072242 Peptidoglycan polymer (n-1 subunits) + 41.257 ADP + 0.0079397 apoprotein + Produced biomass + 0.0079397 Cobinamide + 0.0079397 5,6-Dimethylbenzimidazole + 45.354 H2O + 41.2491 phosphate + 0.18488 Diphosphate  (cytosol)

43. biomass377
   0.0030965 10-Formyltetrahydrofolate + 0.0030965 2-Demethylmenaquinone 8 + 0.0030965 5-Methyltetrahydrofolate + 0.0030965 acyl carrier protein + 0.025011 Peptidoglycan polymer (n subunits) + 0.0030965 Adenosylcobalamin + 0.42793 L-alanine + 0.0030965 S-Adenosyl-L-methionine + 0.2467 L-arginine + 0.20083 L-asparagine + 0.20083 L-aspartate + 40.1102 ATP + 0.0030965 calcium(2+) + 0.0030965 Chloride + 0.010648 cardiolipin (tetraoctadecanoyl, n-C18:0) + 0.010648 cardiolipin (14-methyl-hexadecanoyl, anteiso-C17) + 0.010648 cardiolipin (15-methyl-hexadecanoyl, iso-C17) + 0.0030965 CoA + 0.0030965 Co2+ + 0.025011 core oligosaccharide lipid A + 0.084104 CTP + 0.0030965 Cu2+ + 0.076146 L-cysteine + 0.014843 dATP + 0.017197 dCTP + 0.017197 dGTP + DNA replication + 0.02504 dTDP-L-rhamnose + 0.014843 dTTP + 0.0030965 FAD + 0.0030965 Fe2+ + 0.0030965 Fe3+ + 0.21909 L-glutamine + 0.21909 L-glutamate + 0.50987 Glycine + 0.0030965 Reduced glutathione + 0.13541 GTP + 35.5403 H2O + 0.079264 L-histidine + 0.2418 L-isoleucine + 0.0030965 potassium + 0.02504 KDO(2)-lipid IV(A) with laurate + 0.37539 L-leucine + 0.28544 L-lysine + 0.1278 L-methionine + 0.0030965 magnesium + 0.0030965 Mn2+ + 0.0030965 Menaquinone 8 + 0.0030965 NAD+ + 0.0030965 NADP+ + 0.010648 phosphatidylethanolamine (dioctadecanoyl, n-C18:0) + 0.010648 Phosphatidylethanolamine (14-methyl-hexadecanoyl, anteiso-C17) + 0.010648 Phosphatidylethanolamine (15-methyl-hexadecanoyl, iso-C17) + 0.010648 Phosphatidylglycerol (dioctadecanoyl, n-C18:0) + 0.010648 Phosphatidylglycerol (14-methyl-hexadecanoyl, anteiso-C17) + 0.010648 Phosphatidylglycerol (15-methyl-hexadecanoyl, iso-C17) + 0.15452 L-phenylalanine + 0.0030965 Protoheme + 0.18435 L-proline + Protein biosynthesis + 0.0030965 Putrescine + 0.0030965 Pyridoxal 5-phosphate + 0.0030965 Ubiquinone-8 + 0.0030965 Riboflavin + RNA transcription + 0.17946 L-serine + 0.0030965 Siroheme + 0.0030965 sulfate + 0.0030965 Spermidine + 0.0030965 5,6,7,8-Tetrahydrofolate + 0.0030965 Thiamine diphosphate + 0.21107 L-threonine + 0.047202 L-tryptophan + 0.12068 L-tyrosine + 0.025011 Undecaprenyl diphosphate + 0.090832 UTP + 0.35223 L-valine + 0.0030965 Zinc → 0.025011 Peptidoglycan polymer (n-1 subunits) + 40 ADP + 0.0030965 apoprotein + Produced biomass + 0.0030965 Cobinamide + 0.0030965 5,6-Dimethylbenzimidazole + 40 H+ + 39.9969 phosphate + 0.4846 Diphosphate  (cytosol)

44. biomass359
   0.0030965 10-Formyltetrahydrofolate + 0.0030965 2-Demethylmenaquinone 8 + 0.0030965 5-Methyltetrahydrofolate + 0.0030965 acyl carrier protein + 0.025011 Peptidoglycan polymer (n subunits) + 0.0030965 Adenosylcobalamin + 0.42793 L-alanine + 0.0030965 S-Adenosyl-L-methionine + 0.2467 L-arginine + 0.20083 L-asparagine + 0.20083 L-aspartate + 40.1102 ATP + 0.0030965 calcium(2+) + 0.0030965 Chloride + 0.010648 cardiolipin (tetraoctadecanoyl, n-C18:0) + 0.010648 cardiolipin (14-methyl-hexadecanoyl, anteiso-C17) + 0.010648 cardiolipin (15-methyl-hexadecanoyl, iso-C17) + 0.0030965 CoA + 0.0030965 Co2+ + 0.025011 core oligosaccharide lipid A + 0.084104 CTP + 0.0030965 Cu2+ + 0.076146 L-cysteine + 0.015668 dATP + 0.016373 dCTP + 0.016373 dGTP + DNA replication + 0.02504 dTDP-L-rhamnose + 0.015668 dTTP + 0.0030965 FAD + 0.0030965 Fe2+ + 0.0030965 Fe3+ + 0.21909 L-glutamine + 0.21909 L-glutamate + 0.50987 Glycine + 0.0030965 Reduced glutathione + 0.13541 GTP + 35.5403 H2O + 0.079264 L-histidine + 0.2418 L-isoleucine + 0.0030965 potassium + 0.02504 KDO(2)-lipid IV(A) with laurate + 0.37539 L-leucine + 0.28544 L-lysine + 0.1278 L-methionine + 0.0030965 magnesium + 0.0030965 Mn2+ + 0.0030965 Menaquinone 8 + 0.0030965 NAD+ + 0.0030965 NADP+ + 0.010648 phosphatidylethanolamine (dioctadecanoyl, n-C18:0) + 0.010648 Phosphatidylethanolamine (14-methyl-hexadecanoyl, anteiso-C17) + 0.010648 Phosphatidylethanolamine (15-methyl-hexadecanoyl, iso-C17) + 0.010648 Phosphatidylglycerol (dioctadecanoyl, n-C18:0) + 0.010648 Phosphatidylglycerol (14-methyl-hexadecanoyl, anteiso-C17) + 0.010648 Phosphatidylglycerol (15-methyl-hexadecanoyl, iso-C17) + 0.15452 L-phenylalanine + 0.0030965 Protoheme + 0.18435 L-proline + Protein biosynthesis + 0.0030965 Putrescine + 0.0030965 Pyridoxal 5-phosphate + 0.0030965 Ubiquinone-8 + 0.0030965 Riboflavin + RNA transcription + 0.17946 L-serine + 0.0030965 Siroheme + 0.0030965 sulfate + 0.0030965 Spermidine + 0.0030965 5,6,7,8-Tetrahydrofolate + 0.0030965 Thiamine diphosphate + 0.21107 L-threonine + 0.047202 L-tryptophan + 0.12068 L-tyrosine + 0.025011 Undecaprenyl diphosphate + 0.090832 UTP + 0.35223 L-valine + 0.0030965 Zinc → 0.025011 Peptidoglycan polymer (n-1 subunits) + 40 ADP + 0.0030965 apoprotein + Produced biomass + 0.0030965 Cobinamide + 0.0030965 5,6-Dimethylbenzimidazole + 40 H+ + 39.9969 phosphate + 0.4846 Diphosphate  (cytosol)

45. biomass468
   0.0030965 10-Formyltetrahydrofolate + 0.0030965 2-Demethylmenaquinone 8 + 0.0030965 5-Methyltetrahydrofolate + 0.0030965 acyl carrier protein + 0.025011 Peptidoglycan polymer (n subunits) + 0.0030965 Adenosylcobalamin + 0.42793 L-alanine + 0.0030965 S-Adenosyl-L-methionine + 0.2467 L-arginine + 0.20083 L-asparagine + 0.20083 L-aspartate + 40.1102 ATP + 0.0030965 calcium(2+) + 0.0030965 Chloride + 0.010648 cardiolipin (tetraoctadecanoyl, n-C18:0) + 0.010648 cardiolipin (14-methyl-hexadecanoyl, anteiso-C17) + 0.010648 cardiolipin (15-methyl-hexadecanoyl, iso-C17) + 0.0030965 CoA + 0.0030965 Co2+ + 0.025011 core oligosaccharide lipid A + 0.084104 CTP + 0.0030965 Cu2+ + 0.076146 L-cysteine + 0.011399 dATP + 0.020638 dCTP + 0.020638 dGTP + DNA replication + 0.02504 dTDP-L-rhamnose + 0.011399 dTTP + 0.0030965 FAD + 0.0030965 Fe2+ + 0.0030965 Fe3+ + 0.21909 L-glutamine + 0.21909 L-glutamate + 0.50987 Glycine + 0.0030965 Reduced glutathione + 0.13541 GTP + 35.5403 H2O + 0.079264 L-histidine + 0.2418 L-isoleucine + 0.0030965 potassium + 0.02504 KDO(2)-lipid IV(A) with laurate + 0.37539 L-leucine + 0.28544 L-lysine + 0.1278 L-methionine + 0.0030965 magnesium + 0.0030965 Mn2+ + 0.0030965 Menaquinone 8 + 0.0030965 NAD+ + 0.0030965 NADP+ + 0.010648 phosphatidylethanolamine (dioctadecanoyl, n-C18:0) + 0.010648 Phosphatidylethanolamine (14-methyl-hexadecanoyl, anteiso-C17) + 0.010648 Phosphatidylethanolamine (15-methyl-hexadecanoyl, iso-C17) + 0.010648 Phosphatidylglycerol (dioctadecanoyl, n-C18:0) + 0.010648 Phosphatidylglycerol (14-methyl-hexadecanoyl, anteiso-C17) + 0.010648 Phosphatidylglycerol (15-methyl-hexadecanoyl, iso-C17) + 0.15452 L-phenylalanine + 0.0030965 Protoheme + 0.18435 L-proline + Protein biosynthesis + 0.0030965 Putrescine + 0.0030965 Pyridoxal 5-phosphate + 0.0030965 Ubiquinone-8 + 0.0030965 Riboflavin + RNA transcription + 0.17946 L-serine + 0.0030965 Siroheme + 0.0030965 sulfate + 0.0030965 Spermidine + 0.0030965 5,6,7,8-Tetrahydrofolate + 0.0030965 Thiamine diphosphate + 0.21107 L-threonine + 0.047202 L-tryptophan + 0.12068 L-tyrosine + 0.025011 Undecaprenyl diphosphate + 0.090832 UTP + 0.35223 L-valine + 0.0030965 Zinc → 0.025011 Peptidoglycan polymer (n-1 subunits) + 40 ADP + 0.0030965 apoprotein + Produced biomass + 0.0030965 Cobinamide + 0.0030965 5,6-Dimethylbenzimidazole + 40 H+ + 39.9969 phosphate + 0.48459 Diphosphate  (cytosol)

46. biomass470
   0.0030965 10-Formyltetrahydrofolate + 0.0030965 2-Demethylmenaquinone 8 + 0.0030965 5-Methyltetrahydrofolate + 0.0030965 acyl carrier protein + 0.025011 Peptidoglycan polymer (n subunits) + 0.0030965 Adenosylcobalamin + 0.42793 L-alanine + 0.0030965 S-Adenosyl-L-methionine + 0.2467 L-arginine + 0.20083 L-asparagine + 0.20083 L-aspartate + 40.1102 ATP + 0.0030965 calcium(2+) + 0.0030965 Chloride + 0.010648 cardiolipin (tetraoctadecanoyl, n-C18:0) + 0.010648 cardiolipin (14-methyl-hexadecanoyl, anteiso-C17) + 0.010648 cardiolipin (15-methyl-hexadecanoyl, iso-C17) + 0.0030965 CoA + 0.0030965 Co2+ + 0.084104 CTP + 0.0030965 Cu2+ + 0.076146 L-cysteine + 0.01131 dATP + 0.020727 dCTP + 0.020727 dGTP + DNA replication + 0.01131 dTTP + 0.0030965 FAD + 0.0030965 Fe2+ + 0.0030965 Fe3+ + 0.21909 L-glutamine + 0.21909 L-glutamate + 0.50987 Glycine + 0.0030965 Reduced glutathione + 0.13541 GTP + 35.5403 H2O + 0.079264 L-histidine + 0.2418 L-isoleucine + 0.0030965 potassium + 0.37539 L-leucine + 0.28544 L-lysine + 0.1278 L-methionine + 0.0030965 magnesium + 0.0030965 Mn2+ + 0.0030965 Menaquinone 8 + 0.0030965 NAD+ + 0.0030965 NADP+ + 0.010648 phosphatidylethanolamine (dioctadecanoyl, n-C18:0) + 0.010648 Phosphatidylethanolamine (14-methyl-hexadecanoyl, anteiso-C17) + 0.010648 Phosphatidylethanolamine (15-methyl-hexadecanoyl, iso-C17) + 0.010648 Phosphatidylglycerol (dioctadecanoyl, n-C18:0) + 0.010648 Phosphatidylglycerol (14-methyl-hexadecanoyl, anteiso-C17) + 0.010648 Phosphatidylglycerol (15-methyl-hexadecanoyl, iso-C17) + 0.15452 L-phenylalanine + 0.0030965 Protoheme + 0.18435 L-proline + Protein biosynthesis + 0.0030965 Putrescine + 0.0030965 Pyridoxal 5-phosphate + 0.0030965 Ubiquinone-8 + 0.0030965 Riboflavin + RNA transcription + 0.17946 L-serine + 0.0030965 Siroheme + 0.0030965 sulfate + 0.0030965 Spermidine + 0.0030965 5,6,7,8-Tetrahydrofolate + 0.0030965 Thiamine diphosphate + 0.21107 L-threonine + 0.047202 L-tryptophan + 0.12068 L-tyrosine + 0.025011 Undecaprenyl diphosphate + 0.090832 UTP + 0.35223 L-valine + 0.0030965 Zinc + 0.001806 glycerol teichoic acid (n=45), linked, unsubstituted + 0.001806 glycerol teichoic acid (n=45), linked, D-ala substituted + 0.001806 glycerol teichoic acid (n=45), linked, glucose substituted + 0.001885 minor teichoic acid (acetylgalactosamine glucose phosphate, n=30) → 0.025011 Peptidoglycan polymer (n-1 subunits) + 40 ADP + 0.0030965 apoprotein + Produced biomass + 0.0030965 Cobinamide + 0.0030965 5,6-Dimethylbenzimidazole + 40 H+ + 39.9969 phosphate + 0.48459 Diphosphate  (cytosol)

47. biomass184
   0.0079397 10-Formyltetrahydrofolate + 0.0079397 2-Demethylmenaquinone 8 + 0.0079397 5-Methyltetrahydrofolate + 0.0079397 acyl carrier protein + 0.0018061 Peptidoglycan polymer (n subunits) + 0.0079397 Adenosylcobalamin + 0.0018061 Anteisoheptadecanoyllipoteichoic acid (n=24), linked, unsubstituted + 0.0018061 Anteisoheptadecanoyllipoteichoic acid (n=24), linked, N-acetyl-D-glucosamine + 0.26756 L-alanine + 0.0079397 S-Adenosyl-L-methionine + 0.1934 L-arginine + 0.14833 L-asparagine + 0.14833 L-aspartate + 41.2914 ATP + 0.0079397 calcium(2+) + 0.0079397 Chloride + 0.0085871 cardiolipin (tetraoctadecanoyl, n-C18:0) + 0.0085871 cardiolipin (14-methyl-hexadecanoyl, anteiso-C17) + 0.0085871 cardiolipin (15-methyl-hexadecanoyl, iso-C17) + 0.0079397 CoA + 0.0079397 Co2+ + 0.026124 CTP + 0.0079397 Cu2+ + 0.056954 L-cysteine + 0.01454 dATP + 0.012335 dCTP + 0.012335 dGTP + DNA replication + 0.01454 dTTP + 0.0079397 FAD + 0.0079397 Fe2+ + 0.0079397 Fe3+ + 0.26101 L-glutamine + 0.26101 L-glutamate + 0.40933 Glycine + 0.0079397 Reduced glutathione + 0.042403 GTP + 41.257 H+ + 0.081948 L-histidine + 0.0018061 Isoheptadecanoyllipoteichoic acid (n=24), linked, unsubstituted + 0.0018061 Isoheptadecanoyllipoteichoic acid (n=24), linked, N-acetyl-D-glucosamine + 0.27043 L-isoleucine + 0.0079397 potassium + 0.34746 L-leucine + 0.3237 L-lysine + 0.1135 L-methionine + 0.0079397 magnesium + 0.0079397 Mn2+ + 0.0079397 Menaquinone 8 + 0.0079397 NAD+ + 0.0079397 NADP+ + 0.0085871 phosphatidylethanolamine (dioctadecanoyl, n-C18:0) + 0.0085871 Phosphatidylethanolamine (14-methyl-hexadecanoyl, anteiso-C17) + 0.0085871 Phosphatidylethanolamine (15-methyl-hexadecanoyl, iso-C17) + 0.0085871 Phosphatidylglycerol (dioctadecanoyl, n-C18:0) + 0.0085871 Phosphatidylglycerol (14-methyl-hexadecanoyl, anteiso-C17) + 0.0085871 Phosphatidylglycerol (15-methyl-hexadecanoyl, iso-C17) + 0.17619 L-phenylalanine + 0.0079397 Protoheme + 0.16103 L-proline + Protein biosynthesis + 0.0079397 Putrescine + 0.0079397 Pyridoxal 5-phosphate + 0.0079397 Ubiquinone-8 + 0.0079397 Riboflavin + RNA transcription + 0.21675 L-serine + 0.0079397 Siroheme + 0.0079397 sulfate + 0.0079397 Spermidine + 0.0018061 Stearoyllipoteichoic acid (n=24), linked, unsubstituted + 0.0018061 Stearoyllipoteichoic acid (n=24), linked, N-acetyl-D-glucosamine + 0.0079397 5,6,7,8-Tetrahydrofolate + 0.0079397 Thiamine diphosphate + 0.18684 L-threonine + 0.054496 L-tryptophan + 0.11104 L-tyrosine + 0.0018061 Undecaprenyl diphosphate + 0.001806 UDP-D-glucuronate + 0.028225 UTP + 0.30772 L-valine + 0.0079397 Zinc + 0.0018061 Anteisoheptadecanoyllipoteichoic acid (n=24), linked, glucose substituted + 0.0018061 Isoheptadecanoyllipoteichoic acid (n=24), linked, glucose substituted + 0.0018061 Stearoyllipoteichoic acid (n=24), linked, glucose substituted + 0.0018061 Anteisoheptadecanoyllipoteichoic acid (n=24), linked, D-alanine substituted + 0.0018061 glycerol teichoic acid (n=45), linked, unsubstituted + 0.0018061 glycerol teichoic acid (n=45), linked, D-ala substituted + 0.0018061 glycerol teichoic acid (n=45), linked, glucose substituted + 0.0018061 Isoheptadecanoyllipoteichoic acid (n=24), linked, D-alanine substituted + 0.0018061 Stearoyllipoteichoic acid (n=24), linked, D-alanine substituted + 0.0018061 minor teichoic acid (acetylgalactosamine glucose phosphate, n=30) → 0.0072242 Peptidoglycan polymer (n-1 subunits) + 41.257 ADP + 0.0079397 apoprotein + Produced biomass + 0.0079397 Cobinamide + 0.0079397 5,6-Dimethylbenzimidazole + 45.354 H2O + 41.2491 phosphate + 0.1849 Diphosphate  (cytosol)

48. biomass304
   0.0030965 10-Formyltetrahydrofolate + 0.0030965 2-Demethylmenaquinone 8 + 0.0030965 5-Methyltetrahydrofolate + 0.0030965 acyl carrier protein + 0.025011 Peptidoglycan polymer (n subunits) + 0.0030965 Adenosylcobalamin + 0.42793 L-alanine + 0.0030965 S-Adenosyl-L-methionine + 0.2467 L-arginine + 0.20083 L-asparagine + 0.20083 L-aspartate + 40.1102 ATP + 0.0030965 calcium(2+) + 0.0030965 Chloride + 0.010648 cardiolipin (tetraoctadecanoyl, n-C18:0) + 0.010648 cardiolipin (14-methyl-hexadecanoyl, anteiso-C17) + 0.010648 cardiolipin (15-methyl-hexadecanoyl, iso-C17) + 0.0030965 CoA + 0.0030965 Co2+ + 0.025011 core oligosaccharide lipid A + 0.084104 CTP + 0.0030965 Cu2+ + 0.076146 L-cysteine + 0.017807 dATP + 0.014236 dCTP + 0.014236 dGTP + DNA replication + 0.02504 dTDP-L-rhamnose + 0.017807 dTTP + 0.0030965 FAD + 0.0030965 Fe2+ + 0.0030965 Fe3+ + 0.21909 L-glutamine + 0.21909 L-glutamate + 0.50987 Glycine + 0.0030965 Reduced glutathione + 0.13541 GTP + 35.5403 H2O + 0.079264 L-histidine + 0.2418 L-isoleucine + 0.0030965 potassium + 0.02504 KDO(2)-lipid IV(A) with laurate + 0.37539 L-leucine + 0.28544 L-lysine + 0.1278 L-methionine + 0.0030965 magnesium + 0.0030965 Mn2+ + 0.0030965 Menaquinone 8 + 0.0030965 NAD+ + 0.0030965 NADP+ + 0.010648 phosphatidylethanolamine (dioctadecanoyl, n-C18:0) + 0.010648 Phosphatidylethanolamine (14-methyl-hexadecanoyl, anteiso-C17) + 0.010648 Phosphatidylethanolamine (15-methyl-hexadecanoyl, iso-C17) + 0.010648 Phosphatidylglycerol (dioctadecanoyl, n-C18:0) + 0.010648 Phosphatidylglycerol (14-methyl-hexadecanoyl, anteiso-C17) + 0.010648 Phosphatidylglycerol (15-methyl-hexadecanoyl, iso-C17) + 0.15452 L-phenylalanine + 0.0030965 Protoheme + 0.18435 L-proline + Protein biosynthesis + 0.0030965 Putrescine + 0.0030965 Pyridoxal 5-phosphate + 0.0030965 Ubiquinone-8 + 0.0030965 Riboflavin + RNA transcription + 0.17946 L-serine + 0.0030965 Siroheme + 0.0030965 sulfate + 0.0030965 Spermidine + 0.0030965 5,6,7,8-Tetrahydrofolate + 0.0030965 Thiamine diphosphate + 0.21107 L-threonine + 0.047202 L-tryptophan + 0.12068 L-tyrosine + 0.025011 Undecaprenyl diphosphate + 0.090832 UTP + 0.35223 L-valine + 0.0030965 Zinc → 0.025011 Peptidoglycan polymer (n-1 subunits) + 40 ADP + 0.0030965 apoprotein + Produced biomass + 0.0030965 Cobinamide + 0.0030965 5,6-Dimethylbenzimidazole + 40 H+ + 39.9969 phosphate + 0.4846 Diphosphate  (cytosol)

49. biomass072
   0.0079397 10-Formyltetrahydrofolate + 0.0079397 2-Demethylmenaquinone 8 + 0.0079397 5-Methyltetrahydrofolate + 0.0079397 acyl carrier protein + 0.0018061 Peptidoglycan polymer (n subunits) + 0.0079397 Adenosylcobalamin + 0.0018061 Anteisoheptadecanoyllipoteichoic acid (n=24), linked, unsubstituted + 0.0018061 Anteisoheptadecanoyllipoteichoic acid (n=24), linked, N-acetyl-D-glucosamine + 0.26756 L-alanine + 0.0079397 S-Adenosyl-L-methionine + 0.1934 L-arginine + 0.14833 L-asparagine + 0.14833 L-aspartate + 41.2914 ATP + 0.0079397 calcium(2+) + 0.0079397 Chloride + 0.0085871 cardiolipin (tetraoctadecanoyl, n-C18:0) + 0.0085871 cardiolipin (14-methyl-hexadecanoyl, anteiso-C17) + 0.0085871 cardiolipin (15-methyl-hexadecanoyl, iso-C17) + 0.0079397 CoA + 0.0079397 Co2+ + 0.026124 CTP + 0.0079397 Cu2+ + 0.056954 L-cysteine + 0.017277 dATP + 0.0096001 dCTP + 0.0096001 dGTP + DNA replication + 0.017277 dTTP + 0.0079397 FAD + 0.0079397 Fe2+ + 0.0079397 Fe3+ + 0.26101 L-glutamine + 0.26101 L-glutamate + 0.40933 Glycine + 0.0079397 Reduced glutathione + 0.042403 GTP + 41.257 H+ + 0.081948 L-histidine + 0.0018061 Isoheptadecanoyllipoteichoic acid (n=24), linked, unsubstituted + 0.0018061 Isoheptadecanoyllipoteichoic acid (n=24), linked, N-acetyl-D-glucosamine + 0.27043 L-isoleucine + 0.0079397 potassium + 0.34746 L-leucine + 0.3237 L-lysine + 0.1135 L-methionine + 0.0079397 magnesium + 0.0079397 Mn2+ + 0.0079397 Menaquinone 8 + 0.0079397 NAD+ + 0.0079397 NADP+ + 0.0085871 phosphatidylethanolamine (dioctadecanoyl, n-C18:0) + 0.0085871 Phosphatidylethanolamine (14-methyl-hexadecanoyl, anteiso-C17) + 0.0085871 Phosphatidylethanolamine (15-methyl-hexadecanoyl, iso-C17) + 0.0085871 Phosphatidylglycerol (dioctadecanoyl, n-C18:0) + 0.0085871 Phosphatidylglycerol (14-methyl-hexadecanoyl, anteiso-C17) + 0.0085871 Phosphatidylglycerol (15-methyl-hexadecanoyl, iso-C17) + 0.17619 L-phenylalanine + 0.0079397 Protoheme + 0.16103 L-proline + Protein biosynthesis + 0.0079397 Putrescine + 0.0079397 Pyridoxal 5-phosphate + 0.0079397 Ubiquinone-8 + 0.0079397 Riboflavin + RNA transcription + 0.21675 L-serine + 0.0079397 Siroheme + 0.0079397 sulfate + 0.0079397 Spermidine + 0.0018061 Stearoyllipoteichoic acid (n=24), linked, unsubstituted + 0.0018061 Stearoyllipoteichoic acid (n=24), linked, N-acetyl-D-glucosamine + 0.001806 teichuronic acid (GlcA + GalNac, 45 repeating unit) + 0.0079397 5,6,7,8-Tetrahydrofolate + 0.0079397 Thiamine diphosphate + 0.18684 L-threonine + 0.054496 L-tryptophan + 0.11104 L-tyrosine + 0.0018061 Undecaprenyl diphosphate + 0.001806 UDP-D-glucuronate + 0.028225 UTP + 0.30772 L-valine + 0.0079397 Zinc + 0.0018061 Anteisoheptadecanoyllipoteichoic acid (n=24), linked, glucose substituted + 0.0018061 Isoheptadecanoyllipoteichoic acid (n=24), linked, glucose substituted + 0.0018061 Stearoyllipoteichoic acid (n=24), linked, glucose substituted + 0.0018061 Anteisoheptadecanoyllipoteichoic acid (n=24), linked, D-alanine substituted + 0.0018061 glycerol teichoic acid (n=45), linked, unsubstituted + 0.0018061 glycerol teichoic acid (n=45), linked, D-ala substituted + 0.0018061 glycerol teichoic acid (n=45), linked, glucose substituted + 0.0018061 Isoheptadecanoyllipoteichoic acid (n=24), linked, D-alanine substituted + 0.0018061 Stearoyllipoteichoic acid (n=24), linked, D-alanine substituted + 0.0018061 minor teichoic acid (acetylgalactosamine glucose phosphate, n=30) → 0.0072242 Peptidoglycan polymer (n-1 subunits) + 41.257 ADP + 0.0079397 apoprotein + Produced biomass + 0.0079397 Cobinamide + 0.0079397 5,6-Dimethylbenzimidazole + 45.354 H2O + 41.2491 phosphate + 0.1849 Diphosphate  (cytosol)

50. biomass277
   0.0030965 10-Formyltetrahydrofolate + 0.0030965 2-Demethylmenaquinone 8 + 0.0030965 5-Methyltetrahydrofolate + 0.0030965 acyl carrier protein + 0.025011 Peptidoglycan polymer (n subunits) + 0.0030965 Adenosylcobalamin + 0.42793 L-alanine + 0.0030965 S-Adenosyl-L-methionine + 0.2467 L-arginine + 0.20083 L-asparagine + 0.20083 L-aspartate + 40.1102 ATP + 0.0030965 calcium(2+) + 0.0030965 Chloride + 0.010648 cardiolipin (tetraoctadecanoyl, n-C18:0) + 0.010648 cardiolipin (14-methyl-hexadecanoyl, anteiso-C17) + 0.010648 cardiolipin (15-methyl-hexadecanoyl, iso-C17) + 0.0030965 CoA + 0.0030965 Co2+ + 0.025011 core oligosaccharide lipid A + 0.084104 CTP + 0.0030965 Cu2+ + 0.076146 L-cysteine + 0.018834 dATP + 0.01321 dCTP + 0.01321 dGTP + DNA replication + 0.02504 dTDP-L-rhamnose + 0.018834 dTTP + 0.0030965 FAD + 0.0030965 Fe2+ + 0.0030965 Fe3+ + 0.21909 L-glutamine + 0.21909 L-glutamate + 0.50987 Glycine + 0.0030965 Reduced glutathione + 0.13541 GTP + 35.5403 H2O + 0.079264 L-histidine + 0.2418 L-isoleucine + 0.0030965 potassium + 0.02504 KDO(2)-lipid IV(A) with laurate + 0.37539 L-leucine + 0.28544 L-lysine + 0.1278 L-methionine + 0.0030965 magnesium + 0.0030965 Mn2+ + 0.0030965 Menaquinone 8 + 0.0030965 NAD+ + 0.0030965 NADP+ + 0.010648 phosphatidylethanolamine (dioctadecanoyl, n-C18:0) + 0.010648 Phosphatidylethanolamine (14-methyl-hexadecanoyl, anteiso-C17) + 0.010648 Phosphatidylethanolamine (15-methyl-hexadecanoyl, iso-C17) + 0.010648 Phosphatidylglycerol (dioctadecanoyl, n-C18:0) + 0.010648 Phosphatidylglycerol (14-methyl-hexadecanoyl, anteiso-C17) + 0.010648 Phosphatidylglycerol (15-methyl-hexadecanoyl, iso-C17) + 0.15452 L-phenylalanine + 0.0030965 Protoheme + 0.18435 L-proline + Protein biosynthesis + 0.0030965 Putrescine + 0.0030965 Pyridoxal 5-phosphate + 0.0030965 Ubiquinone-8 + 0.0030965 Riboflavin + RNA transcription + 0.17946 L-serine + 0.0030965 Siroheme + 0.0030965 sulfate + 0.0030965 Spermidine + 0.0030965 5,6,7,8-Tetrahydrofolate + 0.0030965 Thiamine diphosphate + 0.21107 L-threonine + 0.047202 L-tryptophan + 0.12068 L-tyrosine + 0.025011 Undecaprenyl diphosphate + 0.090832 UTP + 0.35223 L-valine + 0.0030965 Zinc → 0.025011 Peptidoglycan polymer (n-1 subunits) + 40 ADP + 0.0030965 apoprotein + Produced biomass + 0.0030965 Cobinamide + 0.0030965 5,6-Dimethylbenzimidazole + 40 H+ + 39.9969 phosphate + 0.48461 Diphosphate  (cytosol)

51. biomass346
   0.0030965 10-Formyltetrahydrofolate + 0.0030965 2-Demethylmenaquinone 8 + 0.0030965 5-Methyltetrahydrofolate + 0.0030965 acyl carrier protein + 0.025011 Peptidoglycan polymer (n subunits) + 0.0030965 Adenosylcobalamin + 0.42793 L-alanine + 0.0030965 S-Adenosyl-L-methionine + 0.2467 L-arginine + 0.20083 L-asparagine + 0.20083 L-aspartate + 40.1102 ATP + 0.0030965 calcium(2+) + 0.0030965 Chloride + 0.010648 cardiolipin (tetraoctadecanoyl, n-C18:0) + 0.010648 cardiolipin (14-methyl-hexadecanoyl, anteiso-C17) + 0.010648 cardiolipin (15-methyl-hexadecanoyl, iso-C17) + 0.0030965 CoA + 0.0030965 Co2+ + 0.025011 core oligosaccharide lipid A + 0.084104 CTP + 0.0030965 Cu2+ + 0.076146 L-cysteine + 0.016 dATP + 0.016042 dCTP + 0.016042 dGTP + DNA replication + 0.02504 dTDP-L-rhamnose + 0.016 dTTP + 0.0030965 FAD + 0.0030965 Fe2+ + 0.0030965 Fe3+ + 0.21909 L-glutamine + 0.21909 L-glutamate + 0.50987 Glycine + 0.0030965 Reduced glutathione + 0.13541 GTP + 35.5403 H2O + 0.079264 L-histidine + 0.2418 L-isoleucine + 0.0030965 potassium + 0.02504 KDO(2)-lipid IV(A) with laurate + 0.37539 L-leucine + 0.28544 L-lysine + 0.1278 L-methionine + 0.0030965 magnesium + 0.0030965 Mn2+ + 0.0030965 Menaquinone 8 + 0.0030965 NAD+ + 0.0030965 NADP+ + 0.010648 phosphatidylethanolamine (dioctadecanoyl, n-C18:0) + 0.010648 Phosphatidylethanolamine (14-methyl-hexadecanoyl, anteiso-C17) + 0.010648 Phosphatidylethanolamine (15-methyl-hexadecanoyl, iso-C17) + 0.010648 Phosphatidylglycerol (dioctadecanoyl, n-C18:0) + 0.010648 Phosphatidylglycerol (14-methyl-hexadecanoyl, anteiso-C17) + 0.010648 Phosphatidylglycerol (15-methyl-hexadecanoyl, iso-C17) + 0.15452 L-phenylalanine + 0.0030965 Protoheme + 0.18435 L-proline + Protein biosynthesis + 0.0030965 Putrescine + 0.0030965 Pyridoxal 5-phosphate + 0.0030965 Ubiquinone-8 + 0.0030965 Riboflavin + RNA transcription + 0.17946 L-serine + 0.0030965 Siroheme + 0.0030965 sulfate + 0.0030965 Spermidine + 0.0030965 5,6,7,8-Tetrahydrofolate + 0.0030965 Thiamine diphosphate + 0.21107 L-threonine + 0.047202 L-tryptophan + 0.12068 L-tyrosine + 0.025011 Undecaprenyl diphosphate + 0.090832 UTP + 0.35223 L-valine + 0.0030965 Zinc → 0.025011 Peptidoglycan polymer (n-1 subunits) + 40 ADP + 0.0030965 apoprotein + Produced biomass + 0.0030965 Cobinamide + 0.0030965 5,6-Dimethylbenzimidazole + 40 H+ + 39.9969 phosphate + 0.4846 Diphosphate  (cytosol)